Cyanoamino acid metabolism in Staphylococcus aureus Bmb9393
Subsystem of 1321369.3 (emmamglass/PATHGENN), a genome-scale metabolic model of Staphylococcus aureus Bmb9393. It holds 3 reactions and 2 genes.
The model file names no subsystems; reactions are grouped by the subsystem or pathway that their identifiers have in BiGG, VMH, KEGG or MetaCyc, so a group may be only a fragment of its pathway.
Identifiers like mfol:DXT68_14260 are KEGG genes, often of other species, which seem to stand in for this genome's matching genes.

1. (R)-Prunasin beta-D-glucohydrolase, EC 3.2.1.118
   H2O + (R)-Prunasin ⇌ Mandelonitrile + ALPHA-D-GLUCOSE  (cytosol)
   Genes: mfol:DXT68_14260

2. amygdalin beta-glucosidase, EC 3.2.1.117
   (R)-Prunasin + ALPHA-D-GLUCOSE ⇌ (R)-Amygdalin + H2O  (cytosol)
   Genes: mfol:DXT68_14260

3. (5-Glutamyl)-peptide:amino-acid 5-glutamyltransferase, EC 2.3.2.2
   L-3-Cyanoalanine + L-Glutamate ⇌ gamma-Glutamyl-beta-cyanoalanine + H2O  (cytosol)
   Genes: suk:SAA6008_00179